Metabolic pathways - Pyrobaculum calidifontis (part 1 of 4)
KEGG pathway pcl01100
Organism: Pyrobaculum calidifontis (Prokaryotes > Archaea > Thermoproteota > Pyrobaculum)
The steps and any description are KEGG's general ones. This genome's genes are matched to them by orthology.
Class: Pathway map

Dicarboxylate-hydroxybutyrate cycle (module M00374, complete in this genome)
(1) Acetyl-CoA <=> Pyruvate. 2 Reduced ferredoxin + Acetyl-CoA + CO2 + 2 H+ <=> 2 Oxidized ferredoxin + Pyruvate + CoA (R01196, EC 1.2.7.1, 1.2.7.11). Catalysed by pyruvate ferredoxin oxidoreductase alpha subunit: Pcal_0667, Pcal_1769, Pcal_2051; pyruvate ferredoxin oxidoreductase beta subunit: Pcal_0668, Pcal_1770, Pcal_2050; pyruvate ferredoxin oxidoreductase delta subunit: Pcal_0666, Pcal_1768; pyruvate ferredoxin oxidoreductase gamma subunit: Pcal_0665, Pcal_1767, Pcal_2052; 2-oxoglutarate/2-oxoacid ferredoxin oxidoreductase subunit alpha: Pcal_0108, Pcal_0561; 2-oxoglutarate/2-oxoacid ferredoxin oxidoreductase subunit beta: Pcal_0107, Pcal_0560.
(2) Pyruvate <=> Phosphoenolpyruvate. ATP + Pyruvate + H2O <=> AMP + Phosphoenolpyruvate + Orthophosphate (R00199, EC 2.7.9.2). Catalysed by pyruvate, water dikinase: Pcal_0313.
(3) Phosphoenolpyruvate <=> Oxaloacetate. Orthophosphate + Oxaloacetate <=> H2O + Phosphoenolpyruvate + CO2 (R00345, EC 4.1.1.31). Catalysed by phosphoenolpyruvate carboxylase: Pcal_1392.
(4) Oxaloacetate <=> (S)-Malate. (S)-Malate + NAD+ <=> Oxaloacetate + NADH + H+ (R00342, EC 1.1.1.37). Catalysed by malate dehydrogenase: Pcal_1699.
(5) (S)-Malate <=> Fumarate. (S)-Malate <=> Fumarate + H2O (R01082, EC 4.2.1.2). Catalysed by fumarate hydratase subunit alpha: Pcal_1060; fumarate hydratase subunit beta: Pcal_1059.
(6) Fumarate <=> Succinate. Quinone + Succinate <=> Hydroquinone + Fumarate (R02164, EC 1.3.5.1). Catalysed by succinate dehydrogenase flavoprotein subunit: Pcal_1388, Pcal_2127; succinate dehydrogenase iron-sulfur subunit: Pcal_1389, Pcal_2128; succinate dehydrogenase cytochrome b subunit: Pcal_2129; succinate dehydrogenase subunit D: Pcal_2130.
(7) Succinate <=> Succinyl-CoA. ATP + Succinate + CoA <=> ADP + Orthophosphate + Succinyl-CoA (R00405, EC 6.2.1.5). Catalysed by succinyl-CoA synthetase alpha subunit: Pcal_1658; succinyl-CoA synthetase beta subunit: Pcal_1657.
(8) Succinyl-CoA <=> Succinate semialdehyde. Succinyl-CoA + NADPH + H+ <=> Succinate semialdehyde + NADP+ + CoA (R09280, EC 1.2.1.76). Catalysed by succinyl-CoA reductase: Pcal_1387.
(9) Succinate semialdehyde <=> 4-Hydroxybutanoic acid. 4-Hydroxybutanoic acid + NADP+ <=> Succinate semialdehyde + H+ + NADPH (R09281, EC 1.1.1.-). Catalysed by succinate semialdehyde reductase (NADPH): Pcal_1391.
(10) 4-Hydroxybutanoic acid <=> 4-Hydroxybutyryl-CoA. 4-Hydroxybutanoic acid + ATP + CoA <=> 4-Hydroxybutyryl-CoA + AMP + Diphosphate (R09279, EC 6.2.1.40). Catalysed by 4-hydroxybutyrate---CoA ligase (AMP-forming): Pcal_1386.
(11) 4-Hydroxybutyryl-CoA <=> Crotonoyl-CoA. 4-Hydroxybutyryl-CoA <=> Crotonoyl-CoA + H2O (R10782, EC 4.2.1.120). Catalysed by 4-hydroxybutyryl-CoA dehydratase / vinylacetyl-CoA-Delta-isomerase: Pcal_1396.
(12) Crotonoyl-CoA <=> (S)-3-Hydroxybutanoyl-CoA. (S)-3-Hydroxybutanoyl-CoA <=> Crotonoyl-CoA + H2O (R03026, EC 4.2.1.17). Catalysed by enoyl-CoA hydratase / 3-hydroxyacyl-CoA dehydrogenase: Pcal_0841.
(13) (S)-3-Hydroxybutanoyl-CoA <=> Acetoacetyl-CoA. (S)-3-Hydroxybutanoyl-CoA + NAD+ <=> Acetoacetyl-CoA + NADH + H+ (R01975, EC 1.1.1.35). Catalysed by enoyl-CoA hydratase / 3-hydroxyacyl-CoA dehydrogenase: Pcal_0841.
(14) Acetoacetyl-CoA <=> Acetyl-CoA. 2 Acetyl-CoA <=> CoA + Acetoacetyl-CoA (R00238, EC 2.3.1.16, 2.3.1.9). Catalysed by acetyl-CoA C-acetyltransferase: Pcal_0781, Pcal_0837, Pcal_1084, Pcal_1309; acetyl-CoA acyltransferase: Pcal_0649.

Citrate cycle (TCA cycle, Krebs cycle) (module M00009, complete in this genome)
(1) Acetyl-CoA + Oxaloacetate <=> Citrate. Citrate + CoA <=> Acetyl-CoA + H2O + Oxaloacetate (R00351, EC 2.3.3.1). Catalysed by citrate synthase: Pcal_0154, Pcal_0563.
(2) Citrate <=> Isocitrate. Citrate <=> cis-Aconitate + H2O (R01325, EC 4.2.1.3). Catalysed by aconitate hydratase: Pcal_0804. Then: Isocitrate <=> cis-Aconitate + H2O (R01900, EC 4.2.1.3). Catalysed by aconitate hydratase: Pcal_0804. Alternatively: Citrate <=> Isocitrate (R01324, EC 4.2.1.3). Catalysed by aconitate hydratase: Pcal_0804.
(3) Isocitrate <=> 2-Oxoglutarate. Isocitrate + NADP+ <=> Oxalosuccinate + NADPH + H+ (R01899, EC 1.1.1.42). Catalysed by isocitrate dehydrogenase: Pcal_0579. Then: Oxalosuccinate <=> 2-Oxoglutarate + CO2 (R00268, EC 1.1.1.42). Catalysed by isocitrate dehydrogenase: Pcal_0579. Alternatively: Isocitrate + NADP+ <=> 2-Oxoglutarate + CO2 + NADPH + H+ (R00267, EC 1.1.1.42). Catalysed by isocitrate dehydrogenase: Pcal_0579.
(4) 2-Oxoglutarate + Enzyme N6-(lipoyl)lysine => [Dihydrolipoyllysine-residue succinyltransferase] S-succinyldihydrolipoyllysine. Reaction R00621 then R03316 or R01700. No gene is listed for this step.
(5) [Dihydrolipoyllysine-residue succinyltransferase] S-succinyldihydrolipoyllysine => Succinyl-CoA + Enzyme N6-(dihydrolipoyl)lysine. Reaction R02570. No gene is listed for this step.
(6) Enzyme N6-(dihydrolipoyl)lysine <=> Enzyme N6-(lipoyl)lysine. Enzyme N6-(dihydrolipoyl)lysine + NAD+ <=> Enzyme N6-(lipoyl)lysine + NADH + H+ (R07618, EC 1.8.1.4). Catalysed by dihydrolipoyl dehydrogenase: Pcal_1402.
Alternative to steps 4-5: 2-Oxoglutarate <=> Succinyl-CoA. 2 Reduced ferredoxin + Succinyl-CoA + CO2 + 2 H+ <=> 2 Oxidized ferredoxin + 2-Oxoglutarate + CoA (R01197, EC 1.2.7.11, 1.2.7.3). Catalysed by 2-oxoglutarate/2-oxoacid ferredoxin oxidoreductase subunit alpha: Pcal_0108, Pcal_0561; 2-oxoglutarate/2-oxoacid ferredoxin oxidoreductase subunit beta: Pcal_0107, Pcal_0560.
(7) Succinyl-CoA <=> Succinate. Reaction R00405 (Pcal_1658, Pcal_1657), as in step 7 of module M00374.
(8) Succinate <=> Fumarate. Reaction R02164 (Pcal_1388, Pcal_2127, Pcal_1389, Pcal_2128, Pcal_2129, Pcal_2130), as in step 6 of module M00374.
(9) Fumarate <=> (S)-Malate. Reaction R01082 (Pcal_1060, Pcal_1059), as in step 5 of module M00374.
(10) (S)-Malate <=> Oxaloacetate. Reaction R00342 (Pcal_1699), as in step 4 of module M00374.

Valine/isoleucine biosynthesis, pyruvate => valine / 2-oxobutanoate => isoleucine (module M00019, complete in this genome)
(1) Pyruvate <=> (S)-2-Acetolactate. (S)-2-Acetolactate + CO2 <=> 2 Pyruvate (R00226, EC 2.2.1.6). Catalysed by acetolactate synthase I/II/III large subunit: Pcal_0451, Pcal_1753; acetolactate synthase II small subunit: Pcal_1754.
(2) (S)-2-Acetolactate <=> 3-Hydroxy-3-methyl-2-oxobutanoic acid (R05071, EC 1.1.1.86). Catalysed by ketol-acid reductoisomerase: Pcal_1755.
(3) 3-Hydroxy-3-methyl-2-oxobutanoic acid => (R)-2,3-Dihydroxy-3-methylbutanoate. (R)-2,3-Dihydroxy-3-methylbutanoate + NADP+ <=> 3-Hydroxy-3-methyl-2-oxobutanoic acid + NADPH + H+ (R04440, EC 1.1.1.86). Catalysed by ketol-acid reductoisomerase: Pcal_1755.
Alternative to steps 2-3: (S)-2-Acetolactate => (R)-2,3-Dihydroxy-3-methylbutanoate. (R)-2,3-Dihydroxy-3-methylbutanoate + NADP+ <=> (S)-2-Acetolactate + NADPH + H+ (R04439, EC 1.1.1.86). Catalysed by ketol-acid reductoisomerase: Pcal_1755.
(4) (R)-2,3-Dihydroxy-3-methylbutanoate <=> 3-Methyl-2-oxobutanoic acid. (R)-2,3-Dihydroxy-3-methylbutanoate <=> 3-Methyl-2-oxobutanoic acid + H2O (R04441, EC 4.2.1.9). Catalysed by dihydroxy-acid dehydratase: Pcal_0900.
(5) 3-Methyl-2-oxobutanoic acid <=> L-Valine. L-Valine + 2-Oxoglutarate <=> 3-Methyl-2-oxobutanoic acid + L-Glutamate (R01214, EC 2.6.1.42). Catalysed by branched-chain amino acid aminotransferase: Pcal_1756.
(6) New starting compound: 2-Oxobutanoate <=> (S)-2-Aceto-2-hydroxybutanoate. Pyruvate + 2-Oxobutanoate <=> (S)-2-Aceto-2-hydroxybutanoate + CO2 (R08648, EC 2.2.1.6). Catalysed by acetolactate synthase I/II/III large subunit: Pcal_0451, Pcal_1753; acetolactate synthase II small subunit: Pcal_1754.
(7) (S)-2-Aceto-2-hydroxybutanoate <=> (R)-3-Hydroxy-3-methyl-2-oxopentanoate (R05069, EC 1.1.1.86). Catalysed by ketol-acid reductoisomerase: Pcal_1755.
(8) (R)-3-Hydroxy-3-methyl-2-oxopentanoate => (R)-2,3-Dihydroxy-3-methylpentanoate. (R)-2,3-Dihydroxy-3-methylpentanoate + NADP+ <=> (R)-3-Hydroxy-3-methyl-2-oxopentanoate + NADPH + H+ (R05068, EC 1.1.1.86). Catalysed by ketol-acid reductoisomerase: Pcal_1755.
(9) (R)-2,3-Dihydroxy-3-methylpentanoate <=> (S)-3-Methyl-2-oxopentanoic acid. (R)-2,3-Dihydroxy-3-methylpentanoate <=> (S)-3-Methyl-2-oxopentanoic acid + H2O (R05070, EC 4.2.1.9). Catalysed by dihydroxy-acid dehydratase: Pcal_0900.
(10) (S)-3-Methyl-2-oxopentanoic acid <=> L-Isoleucine. L-Isoleucine + 2-Oxoglutarate <=> (S)-3-Methyl-2-oxopentanoic acid + L-Glutamate (R02199, EC 2.6.1.42). Catalysed by branched-chain amino acid aminotransferase: Pcal_1756.

Glycolysis, core module involving three-carbon compounds (module M00002, complete in this genome)
(1) Glycerone phosphate <=> D-Glyceraldehyde 3-phosphate. D-Glyceraldehyde 3-phosphate <=> Glycerone phosphate (R01015, EC 5.3.1.1). Catalysed by triosephosphate isomerase (TIM): Pcal_0817.
(2) D-Glyceraldehyde 3-phosphate <=> 3-Phospho-D-glyceroyl phosphate. D-Glyceraldehyde 3-phosphate + Orthophosphate + NAD+ <=> 3-Phospho-D-glyceroyl phosphate + NADH + H+ (R01061, EC 1.2.1.59). Catalysed by glyceraldehyde-3-phosphate dehydrogenase (NAD(P)+) (phosphorylating): Pcal_0632. Alternatively: D-Glyceraldehyde 3-phosphate + Orthophosphate + NADP+ <=> 3-Phospho-D-glyceroyl phosphate + NADPH + H+ (R01063, EC 1.2.1.59). Catalysed by glyceraldehyde-3-phosphate dehydrogenase (NAD(P)+) (phosphorylating): Pcal_0632.
(3) 3-Phospho-D-glyceroyl phosphate <=> 3-Phospho-D-glycerate. ATP + 3-Phospho-D-glycerate <=> ADP + 3-Phospho-D-glyceroyl phosphate (R01512, EC 2.7.2.3). Catalysed by phosphoglycerate kinase: Pcal_0633.
Alternative to steps 2-3: D-Glyceraldehyde 3-phosphate <=> 3-Phospho-D-glycerate. D-Glyceraldehyde 3-phosphate + H2O + 2 Oxidized ferredoxin <=> 3-Phospho-D-glycerate + 2 H+ + 2 Reduced ferredoxin (R07159, EC 1.2.7.6). Catalysed by glyceraldehyde-3-phosphate dehydrogenase (ferredoxin): Pcal_0664.
(4) 3-Phospho-D-glycerate <=> 2-Phospho-D-glycerate. 2-Phospho-D-glycerate <=> 3-Phospho-D-glycerate (R01518, EC 5.4.2.12). Catalysed by 2,3-bisphosphoglycerate-independent phosphoglycerate mutase: Pcal_1668.
(5) 2-Phospho-D-glycerate <=> Phosphoenolpyruvate. 2-Phospho-D-glycerate <=> Phosphoenolpyruvate + H2O (R00658, EC 4.2.1.11). Catalysed by enolase 1/2/3: Pcal_0022.
(6) Phosphoenolpyruvate <=> Pyruvate. ATP + Pyruvate <=> ADP + Phosphoenolpyruvate (R00200, EC 2.7.1.40). Catalysed by pyruvate kinase: Pcal_0029.

C5 isoprenoid biosynthesis, mevalonate pathway, archaea (module M00849, complete in this genome)
(1) Acetyl-CoA <=> Acetoacetyl-CoA. Reaction R00238 (Pcal_0781, Pcal_0837, Pcal_1084, Pcal_1309, Pcal_0649), as in step 14 of module M00374.
(2) Acetoacetyl-CoA + Acetyl-CoA <=> (S)-3-Hydroxy-3-methylglutaryl-CoA. (S)-3-Hydroxy-3-methylglutaryl-CoA + CoA <=> Acetyl-CoA + H2O + Acetoacetyl-CoA (R01978, EC 2.3.3.10). Catalysed by hydroxymethylglutaryl-CoA synthase: Pcal_1082.
(3) (S)-3-Hydroxy-3-methylglutaryl-CoA <=> (R)-Mevalonate. (R)-Mevalonate + CoA + 2 NADP+ <=> (S)-3-Hydroxy-3-methylglutaryl-CoA + 2 NADPH + 2 H+ (R02082, EC 1.1.1.34). Catalysed by hydroxymethylglutaryl-CoA reductase (NADPH): Pcal_1085.
(4) (R)-Mevalonate <=> (R)-5-Phosphomevalonate. ATP + (R)-Mevalonate <=> ADP + (R)-5-Phosphomevalonate (R02245, EC 2.7.1.36). Catalysed by mevalonate kinase: Pcal_1835.
(5) (R)-5-Phosphomevalonate <=> trans-Anhydromevalonate 5-phosphate. (R)-5-Phosphomevalonate <=> trans-Anhydromevalonate 5-phosphate + H2O (R12894, EC 4.2.1.182). Catalysed by phosphomecalonate degydratase small subunit: Pcal_0950; phosphomecalonate degydratase large subunit: Pcal_0949.
(6) trans-Anhydromevalonate 5-phosphate <=> Isopentenyl phosphate. trans-Anhydromevalonate 5-phosphate <=> Isopentenyl phosphate + CO2 (R12895, EC 4.1.1.126). Catalysed by flavin prenyltransferase: Pcal_0810; anhydromevalonate phosphate decarboxylase: Pcal_0948.
(7) From the product of step 3: (R)-Mevalonate <=> (R)-Mevalonate 3-phosphate. Reaction R10779. No gene is listed for this step.
(8) (R)-Mevalonate 3-phosphate <=> (R)-Mevalonate 3,5-bisphosphate. Reaction R10780. No gene is listed for this step.
(9) (R)-Mevalonate 3,5-bisphosphate <=> Isopentenyl phosphate. Reaction R10781. No gene is listed for this step.
(10) Isopentenyl phosphate <=> Isopentenyl diphosphate. ATP + Isopentenyl phosphate <=> ADP + Isopentenyl diphosphate (R10093, EC 2.7.4.26). Catalysed by isopentenyl phosphate kinase: Pcal_0149.
(11) Isopentenyl diphosphate <=> Dimethylallyl diphosphate (R01123, EC 5.3.3.2). Catalysed by isopentenyl-diphosphate Delta-isomerase: Pcal_0017.

Coenzyme A biosynthesis, archaea, 2-oxoisovalerate => 4-phosphopantoate => CoA (module M00914, complete in this genome)
(1) 3-Methyl-2-oxobutanoic acid <=> 2-Dehydropantoate. 5,10-Methylenetetrahydrofolate + 3-Methyl-2-oxobutanoic acid + H2O <=> Tetrahydrofolate + 2-Dehydropantoate (R01226, EC 2.1.2.11). Catalysed by 3-methyl-2-oxobutanoate hydroxymethyltransferase: Pcal_1504.
(2) 2-Dehydropantoate <=> (R)-Pantoate. (R)-Pantoate + NADP+ <=> 2-Dehydropantoate + NADPH + H+ (R02472, EC 1.1.1.169). Catalysed by 2-dehydropantoate 2-reductase: Pcal_0383.
(3) (R)-Pantoate <=> (R)-4-Phosphopantoate. ATP + (R)-Pantoate <=> ADP + (R)-4-Phosphopantoate (R09378, EC 2.7.1.169). Catalysed by pantoate kinase: Pcal_0382.
(4) (R)-4-Phosphopantoate <=> D-4'-Phosphopantothenate. ATP + (R)-4-Phosphopantoate + beta-Alanine <=> AMP + Diphosphate + D-4'-Phosphopantothenate (R09379, EC 6.3.2.36). Catalysed by 4-phosphopantoate---beta-alanine ligase: Pcal_0384.
(5) D-4'-Phosphopantothenate <=> (R)-4'-Phosphopantothenoyl-L-cysteine. CTP + D-4'-Phosphopantothenate + L-Cysteine <=> CMP + Diphosphate + (R)-4'-Phosphopantothenoyl-L-cysteine (R04231, EC 6.3.2.5). Catalysed by phosphopantothenoylcysteine decarboxylase / phosphopantothenate---cysteine ligase: Pcal_0771.
(6) (R)-4'-Phosphopantothenoyl-L-cysteine <=> Pantetheine 4'-phosphate. (R)-4'-Phosphopantothenoyl-L-cysteine <=> Pantetheine 4'-phosphate + CO2 (R03269, EC 4.1.1.36). Catalysed by phosphopantothenoylcysteine decarboxylase / phosphopantothenate---cysteine ligase: Pcal_0771.
(7) Pantetheine 4'-phosphate <=> Dephospho-CoA. ATP + Pantetheine 4'-phosphate <=> Diphosphate + Dephospho-CoA (R03035, EC 2.7.7.3). Catalysed by pantetheine-phosphate adenylyltransferase: Pcal_0071.
(8) Dephospho-CoA <=> CoA. GTP + Dephospho-CoA <=> GDP + CoA (R12608, EC 2.7.1.237). Catalysed by GTP-dependent dephospho-CoA kinase: Pcal_1764.

Tryptophan biosynthesis, chorismate => tryptophan (module M00023, complete in this genome)
(1) Chorismate <=> Anthranilate. Chorismate + Ammonia <=> Anthranilate + Pyruvate + H2O (R00985, EC 4.1.3.27). Catalysed by anthranilate synthase component I: Pcal_0912, Pcal_1209; anthranilate synthase component II: Pcal_1210. Alternatively: Chorismate + L-Glutamine <=> Anthranilate + Pyruvate + L-Glutamate (R00986, EC 4.1.3.27). Catalysed by anthranilate synthase component I: Pcal_0912, Pcal_1209; anthranilate synthase component II: Pcal_1210.
(2) Anthranilate <=> N-(5-Phospho-D-ribosyl)anthranilate. N-(5-Phospho-D-ribosyl)anthranilate + Diphosphate <=> Anthranilate + 5-Phospho-alpha-D-ribose 1-diphosphate (R01073, EC 2.4.2.18). Catalysed by anthranilate phosphoribosyltransferase: Pcal_1208.
(3) N-(5-Phospho-D-ribosyl)anthranilate <=> 1-(2-Carboxyphenylamino)-1-deoxy-D-ribulose 5-phosphate (R03509, EC 5.3.1.24). Catalysed by phosphoribosylanthranilate isomerase: Pcal_1199.
(4) 1-(2-Carboxyphenylamino)-1-deoxy-D-ribulose 5-phosphate <=> Indoleglycerol phosphate. 1-(2-Carboxyphenylamino)-1-deoxy-D-ribulose 5-phosphate <=> Indoleglycerol phosphate + CO2 + H2O (R03508, EC 4.1.1.48). Catalysed by indole-3-glycerol phosphate synthase: Pcal_1213.
(5) Indoleglycerol phosphate <=> L-Tryptophan. L-Serine + Indoleglycerol phosphate <=> L-Tryptophan + D-Glyceraldehyde 3-phosphate + H2O (R02722, EC 4.2.1.20). Catalysed by tryptophan synthase alpha chain: Pcal_1211; tryptophan synthase beta chain: Pcal_1206, Pcal_2020.

De novo pyrimidine biosynthesis, glutamine (+ PRPP) => UMP (module M00051, complete in this genome)
(1) L-Glutamine <=> Carbamoyl phosphate. 2 ATP + L-Glutamine + HCO3- + H2O <=> 2 ADP + Orthophosphate + L-Glutamate + Carbamoyl phosphate (R00575, EC 6.3.5.5). Catalysed by carbamoyl-phosphate synthase large subunit: Pcal_0114; carbamoyl-phosphate synthase small subunit: Pcal_0113.
(2) Carbamoyl phosphate <=> N-Carbamoyl-L-aspartate. Carbamoyl phosphate + L-Aspartate <=> Orthophosphate + N-Carbamoyl-L-aspartate (R01397, EC 2.1.3.2). Catalysed by aspartate carbamoyltransferase catalytic subunit: Pcal_2154; aspartate carbamoyltransferase regulatory subunit: Pcal_1776.
(3) N-Carbamoyl-L-aspartate <=> (S)-Dihydroorotate. (S)-Dihydroorotate + H2O <=> N-Carbamoyl-L-aspartate (R01993, EC 3.5.2.3). Catalysed by dihydroorotase: Pcal_0224.
(4) (S)-Dihydroorotate <=> Orotate. (S)-Dihydroorotate + Fumarate <=> Orotate + Succinate (R01867, EC 1.3.98.1). Catalysed by dihydroorotate dehydrogenase (fumarate): Pcal_1778.
(5) Orotate + 5-Phospho-alpha-D-ribose 1-diphosphate <=> Orotidine 5'-phosphate. Orotidine 5'-phosphate + Diphosphate <=> Orotate + 5-Phospho-alpha-D-ribose 1-diphosphate (R01870, EC 2.4.2.10). Catalysed by orotate phosphoribosyltransferase: Pcal_1777.
(6) Orotidine 5'-phosphate <=> UMP. Orotidine 5'-phosphate <=> UMP + CO2 (R00965, EC 4.1.1.23). Catalysed by orotidine-5'-phosphate decarboxylase: Pcal_2155.

Threonine biosynthesis, aspartate => homoserine => threonine (module M00018, complete in this genome)
(1) L-Aspartate <=> 4-Phospho-L-aspartate. ATP + L-Aspartate <=> ADP + 4-Phospho-L-aspartate (R00480, EC 2.7.2.4). Catalysed by aspartate kinase: Pcal_0377.
(2) 4-Phospho-L-aspartate <=> L-Aspartate 4-semialdehyde. L-Aspartate 4-semialdehyde + Orthophosphate + NADP+ <=> 4-Phospho-L-aspartate + NADPH + H+ (R02291, EC 1.2.1.11). Catalysed by aspartate-semialdehyde dehydrogenase: Pcal_0378.
(3) L-Aspartate 4-semialdehyde <=> L-Homoserine. L-Homoserine + NAD+ <=> L-Aspartate 4-semialdehyde + NADH + H+ (R01773, EC 1.1.1.3). Catalysed by homoserine dehydrogenase: Pcal_0379. Alternatively: L-Homoserine + NADP+ <=> L-Aspartate 4-semialdehyde + NADPH + H+ (R01775, EC 1.1.1.3). Catalysed by homoserine dehydrogenase: Pcal_0379.
(4) L-Homoserine <=> O-Phospho-L-homoserine. ATP + L-Homoserine <=> ADP + O-Phospho-L-homoserine (R01771, EC 2.7.1.39). Catalysed by homoserine kinase: Pcal_0376.
(5) O-Phospho-L-homoserine <=> L-Threonine. O-Phospho-L-homoserine + H2O <=> L-Threonine + Orthophosphate (R01466, EC 4.2.3.1). Catalysed by threonine synthase: Pcal_0375.

Methylcitrate cycle (module M00982, complete in this genome)
(1) Oxaloacetate + Propanoyl-CoA <=> 2-Methylcitrate. Reaction R00931. No gene is listed for this step.
(2) 2-Methylcitrate <=> 2-Methyl-trans-aconitate. Reaction R11263. No gene is listed for this step.
(3) 2-Methyl-trans-aconitate <=> (Z)-But-2-ene-1,2,3-tricarboxylate. Reaction R11264. No gene is listed for this step.
Alternative to steps 2-3: 2-Methylcitrate <=> (Z)-But-2-ene-1,2,3-tricarboxylate. 2-Methylcitrate <=> (Z)-But-2-ene-1,2,3-tricarboxylate + H2O (R04424, EC 4.2.1.79). Catalysed by 2-methylcitrate dehydratase: Pcal_0625.
(4) (Z)-But-2-ene-1,2,3-tricarboxylate <=> (2S,3R)-3-Hydroxybutane-1,2,3-tricarboxylate. (2S,3R)-3-Hydroxybutane-1,2,3-tricarboxylate <=> (Z)-But-2-ene-1,2,3-tricarboxylate + H2O (R04425, EC 4.2.1.99). Catalysed by aconitate hydratase A / 2-methylisocitrate dehydratase: Pcal_0804.
(5) (2S,3R)-3-Hydroxybutane-1,2,3-tricarboxylate <=> Succinate. (2S,3R)-3-Hydroxybutane-1,2,3-tricarboxylate <=> Pyruvate + Succinate (R00409, EC 4.1.3.30). Catalysed by methylisocitrate lyase: Pcal_0624.
(6) Succinate <=> Fumarate. Reaction R02164 (Pcal_1388, Pcal_2127, Pcal_1389, Pcal_2128, Pcal_2129, Pcal_2130), as in step 6 of module M00374.
(7) Fumarate <=> (S)-Malate. Reaction R01082 (Pcal_1060, Pcal_1059), as in step 5 of module M00374.
(8) (S)-Malate <=> Oxaloacetate. Reaction R00342 (Pcal_1699), as in step 4 of module M00374.

Lysine biosynthesis, mediated by LysW, 2-aminoadipate => lysine (module M00031, complete in this genome)
(1) L-2-Aminoadipate <=> LysW-gamma-L-alpha-aminoadipate. L-2-Aminoadipate + alpha-Aminoadipate carrier protein LysW + ATP <=> LysW-gamma-L-alpha-aminoadipate + ADP + Orthophosphate (R09775, EC 6.3.2.43). Catalysed by [lysine-biosynthesis-protein LysW]---L-2-aminoadipate ligase: Pcal_1379.
(2) LysW-gamma-L-alpha-aminoadipate <=> LysW-gamma-L-alpha-aminoadipyl 6-phosphate. LysW-gamma-L-alpha-aminoadipate + ATP <=> LysW-gamma-L-alpha-aminoadipyl 6-phosphate + ADP (R09776, EC 2.7.2.17). Catalysed by [amino group carrier protein]-L-2-aminoadipate/L-glutamate 6-kinase: Pcal_0372.
(3) LysW-gamma-L-alpha-aminoadipyl 6-phosphate <=> LysW-gamma-L-alpha-aminoadipate 6-semialdehyde. LysW-gamma-L-alpha-aminoadipyl 6-phosphate + NADPH + H+ <=> LysW-gamma-L-alpha-aminoadipate 6-semialdehyde + NADP+ + Orthophosphate (R09777, EC 1.2.1.103). Catalysed by [amino group carrier protein]-6-phospho-L-2-aminoadipate/5-phospho-L-glutamate reductase: Pcal_0373.
(4) LysW-gamma-L-alpha-aminoadipate 6-semialdehyde <=> LysW-gamma-L-lysine. LysW-gamma-L-alpha-aminoadipate 6-semialdehyde + L-Glutamate <=> LysW-gamma-L-lysine + 2-Oxoglutarate (R09778, EC 2.6.1.118). Catalysed by [amino-group carrier protein]-gamma-(L-lysyl/L-ornithyl)-L-glutamate aminotransferase: Pcal_0283.
(5) LysW-gamma-L-lysine <=> L-Lysine. LysW-gamma-L-lysine + H2O <=> L-Lysine + alpha-Aminoadipate carrier protein LysW (R09779, EC 3.5.1.130). Catalysed by [amino group carrier protein]-lysine/ornithine hydrolase: Pcal_1259.

Pyrimidine ribonucleotide biosynthesis, UMP => UDP/UTP,CDP/CTP (module M00052, complete in this genome)
(1) UMP <=> UDP. ATP + UMP <=> ADP + UDP (R00158, EC 2.7.4.22). Catalysed by uridylate kinase: Pcal_1804.
(2) UDP <=> UTP. ATP + UDP <=> ADP + UTP (R00156, EC 2.7.4.6). Catalysed by nucleoside-diphosphate kinase: Pcal_0523.
(3) UTP <=> CTP. ATP + UTP + Ammonia <=> ADP + Orthophosphate + CTP (R00571, EC 6.3.4.2). Catalysed by CTP synthase: Pcal_1984. Alternatively: ATP + UTP + L-Glutamine + H2O <=> ADP + Orthophosphate + CTP + L-Glutamate (R00573, EC 6.3.4.2). Catalysed by CTP synthase: Pcal_1984.
(4) CTP <=> CDP. ATP + CDP <=> ADP + CTP (R00570, EC 2.7.4.6). Catalysed by nucleoside-diphosphate kinase: Pcal_0523.

Molybdenum cofactor biosynthesis, GTP => molybdenum cofactor (module M00880, complete in this genome)
(1) GTP <=> (8S)-3',8-Cyclo-7,8-dihydroguanosine 5'-triphosphate. GTP + S-Adenosyl-L-methionine + Reduced acceptor <=> (8S)-3',8-Cyclo-7,8-dihydroguanosine 5'-triphosphate + 5'-Deoxyadenosine + L-Methionine + Acceptor (R09394, EC 4.1.99.22). Catalysed by GTP 3',8-cyclase: Pcal_0024.
(2) (8S)-3',8-Cyclo-7,8-dihydroguanosine 5'-triphosphate <=> Precursor Z. (8S)-3',8-Cyclo-7,8-dihydroguanosine 5'-triphosphate + H2O <=> Precursor Z + Diphosphate (R11372, EC 4.6.1.17). Catalysed by cyclic pyranopterin monophosphate synthase: Pcal_0015.
(3) Precursor Z <=> Molybdopterin. Precursor Z + 2 Thiocarboxy-[sulfur-carrier protein] <=> Molybdopterin + 2 Sulfur-carrier protein (R09395, EC 2.8.1.12). Catalysed by MoaE-MoaD fusion protein: Pcal_2136.
(4) Molybdopterin <=> Adenylated molybdopterin. ATP + Molybdopterin <=> Diphosphate + Adenylated molybdopterin (R09726, EC 2.7.7.75). Catalysed by molybdopterin adenylyltransferase: Pcal_0122.
(5) Adenylated molybdopterin <=> Molybdoenzyme molybdenum cofactor. Adenylated molybdopterin + Molybdate <=> Molybdoenzyme molybdenum cofactor + AMP + H2O (R09735, EC 2.10.1.1). Catalysed by molybdopterin molybdotransferase: Pcal_0983, Pcal_1189, Pcal_1190.

Adenine ribonucleotide biosynthesis, IMP => ADP,ATP (module M00049, complete in this genome)
(1) IMP <=> N6-(1,2-Dicarboxyethyl)-AMP. GTP + IMP + L-Aspartate <=> GDP + Orthophosphate + N6-(1,2-Dicarboxyethyl)-AMP (R01135, EC 6.3.4.4). Catalysed by adenylosuccinate synthase: Pcal_0128.
(2) N6-(1,2-Dicarboxyethyl)-AMP <=> AMP. N6-(1,2-Dicarboxyethyl)-AMP <=> Fumarate + AMP (R01083, EC 4.3.2.2). Catalysed by adenylosuccinate lyase: Pcal_0129.
(3) AMP <=> ADP. ATP + AMP <=> 2 ADP (R00127, EC 2.7.4.3). Catalysed by adenylate kinase: Pcal_1149, Pcal_1434; adenylate kinase: Pcal_1134.
(4) ADP <=> ATP. ATP + NDP <=> ADP + Nucleoside triphosphate (R00331, EC 2.7.4.6). Catalysed by nucleoside-diphosphate kinase: Pcal_0523.

Leucine biosynthesis, 2-oxoisovalerate => 2-oxoisocaproate (module M00432, complete in this genome)
(1) 3-Methyl-2-oxobutanoic acid + Acetyl-CoA <=> alpha-Isopropylmalate. alpha-Isopropylmalate + CoA <=> Acetyl-CoA + 3-Methyl-2-oxobutanoic acid + H2O (R01213, EC 2.3.3.13). Catalysed by 2-isopropylmalate synthase: Pcal_1239, Pcal_1595, Pcal_1604.
(2) alpha-Isopropylmalate => (2R,3S)-3-Isopropylmalate. alpha-Isopropylmalate <=> 2-Isopropylmaleate + H2O (R03968, EC 4.2.1.33). Catalysed by 3-isopropylmalate/(R)-2-methylmalate dehydratase large subunit: Pcal_1593; 3-isopropylmalate/(R)-2-methylmalate dehydratase small subunit: Pcal_1603. Then: (2R,3S)-3-Isopropylmalate <=> 2-Isopropylmaleate + H2O (R04001, EC 4.2.1.33). Catalysed by 3-isopropylmalate/(R)-2-methylmalate dehydratase large subunit: Pcal_1593; 3-isopropylmalate/(R)-2-methylmalate dehydratase small subunit: Pcal_1603.
(3) (2R,3S)-3-Isopropylmalate <=> 4-Methyl-2-oxopentanoate. (2R,3S)-3-Isopropylmalate + NAD+ <=> (2S)-2-Isopropyl-3-oxosuccinate + NADH + H+ (R04426, EC 1.1.1.85). Catalysed by 3-isopropylmalate dehydrogenase: Pcal_1605. Then: 4-Methyl-2-oxopentanoate + CO2 <=> (2S)-2-Isopropyl-3-oxosuccinate (R01652). Non-enzymatic.

Lipoic acid biosynthesis, plants and bacteria, octanoyl-ACP => dihydrolipoyl-E2/H (module M00881, complete in this genome)
(1) Octanoyl-[acp] <=> [Lipoyl-carrier protein E2]-N6-octanoyl-L-lysine. Octanoyl-[acp] + Lipoyl-carrier protein E2 <=> [Lipoyl-carrier protein E2]-N6-octanoyl-L-lysine + Acyl-carrier protein (R12427, EC 2.3.1.181). Catalysed by lipoyl(octanoyl) transferase: Pcal_1401.
(2) [Lipoyl-carrier protein E2]-N6-octanoyl-L-lysine <=> Enzyme N6-(dihydrolipoyl)lysine. [Lipoyl-carrier protein E2]-N6-octanoyl-L-lysine + [Fe-S] cluster scaffold protein carrying a [4Fe-4S]2+ cluster + 2 S-Adenosyl-L-methionine + 2 Reduced [2Fe-2S] ferredoxin + 8 H+ <=> Enzyme N6-(dihydrolipoyl)lysine + [Fe-S] cluster scaffold protein + 2 Hydrogen sulfide + 4 Fe2+ + 2 L-Methionine + 2 5'-Deoxyadenosine + 2 Oxidized [2Fe-2S] ferredoxin (R12423, EC 2.8.1.8). Catalysed by lipoyl synthase: Pcal_1406.
(3) From the substrate of step 1: Octanoyl-[acp] <=> [Glycine cleavage system H]-N6-octanoyl-L-lysine. Octanoyl-[acp] + Glycine cleavage system H <=> [Glycine cleavage system H]-N6-octanoyl-L-lysine + Acyl-carrier protein (R12428, EC 2.3.1.181). Catalysed by lipoyl(octanoyl) transferase: Pcal_1401.
(4) [Glycine cleavage system H]-N6-octanoyl-L-lysine <=> Dihydrolipoylprotein. [Glycine cleavage system H]-N6-octanoyl-L-lysine + [Fe-S] cluster scaffold protein carrying a [4Fe-4S]2+ cluster + 2 S-Adenosyl-L-methionine + 2 Reduced [2Fe-2S] ferredoxin + 8 H+ <=> Dihydrolipoylprotein + [Fe-S] cluster scaffold protein + 2 Hydrogen sulfide + 4 Fe2+ + 2 L-Methionine + 2 5'-Deoxyadenosine + 2 Oxidized [2Fe-2S] ferredoxin (R12424, EC 2.8.1.8). Catalysed by lipoyl synthase: Pcal_1406.

C10-C20 isoprenoid biosynthesis, bacteria (module M00364, complete in this genome)
(1) Dimethylallyl diphosphate + Isopentenyl diphosphate <=> Geranyl diphosphate. Dimethylallyl diphosphate + Isopentenyl diphosphate <=> Diphosphate + Geranyl diphosphate (R01658, EC 2.5.1.1). Catalysed by geranylgeranyl diphosphate synthase, type I: Pcal_0150.
(2) Geranyl diphosphate + Isopentenyl diphosphate <=> trans,trans-Farnesyl diphosphate. Geranyl diphosphate + Isopentenyl diphosphate <=> Diphosphate + trans,trans-Farnesyl diphosphate (R02003, EC 2.5.1.10). Catalysed by geranylgeranyl diphosphate synthase, type I: Pcal_0150.
(3) trans,trans-Farnesyl diphosphate + Isopentenyl diphosphate <=> Geranylgeranyl diphosphate. trans,trans-Farnesyl diphosphate + Isopentenyl diphosphate <=> Diphosphate + Geranylgeranyl diphosphate (R02061, EC 2.5.1.29). Catalysed by geranylgeranyl diphosphate synthase, type I: Pcal_0150.

Pentose phosphate pathway, archaea, fructose-6P => ribose-5P (module M00580, complete in this genome)
(1) D-Fructose 6-phosphate <=> D-arabino-Hex-3-ulose 6-phosphate. D-arabino-Hex-3-ulose 6-phosphate <=> D-Fructose 6-phosphate (R05339, EC 5.3.1.27). Catalysed by 6-phospho-3-hexuloisomerase: Pcal_0808.
(2) D-arabino-Hex-3-ulose 6-phosphate <=> D-Ribulose 5-phosphate. D-Ribulose 5-phosphate + Formaldehyde <=> D-arabino-Hex-3-ulose 6-phosphate (R05338, EC 4.1.2.43). Catalysed by 3-hexulose-6-phosphate synthase: Pcal_0568.
(3) D-Ribulose 5-phosphate <=> D-Ribose 5-phosphate. D-Ribose 5-phosphate <=> D-Ribulose 5-phosphate (R01056, EC 5.3.1.6). Catalysed by ribose 5-phosphate isomerase A: Pcal_0662.

Arginine biosynthesis, ornithine => arginine (module M00844, complete in this genome)
(1) Carbamoyl phosphate + L-Ornithine <=> L-Citrulline. Carbamoyl phosphate + L-Ornithine <=> Orthophosphate + L-Citrulline (R01398, EC 2.1.3.3). Catalysed by ornithine carbamoyltransferase: Pcal_1594.
(2) L-Citrulline + L-Aspartate <=> N-(L-Arginino)succinate. ATP + L-Citrulline + L-Aspartate <=> AMP + Diphosphate + N-(L-Arginino)succinate (R01954, EC 6.3.4.5). Catalysed by argininosuccinate synthase: Pcal_0370.
(3) N-(L-Arginino)succinate <=> L-Arginine + Fumarate. N-(L-Arginino)succinate <=> Fumarate + L-Arginine (R01086, EC 4.3.2.1). Catalysed by argininosuccinate lyase: Pcal_0368.

GDP-Man biosynthesis, Fru-6P => GDP-Man (module M01000, complete in this genome)
(1) D-Fructose 6-phosphate <=> D-Mannose 6-phosphate. D-Mannose 6-phosphate <=> D-Fructose 6-phosphate (R00772, EC 5.3.1.8). Catalysed by glucose/mannose-6-phosphate isomerase: Pcal_0606.
(2) D-Mannose 6-phosphate <=> D-Mannose 1-phosphate (R01818, EC 5.4.2.8). Catalysed by phosphomannomutase: Pcal_2157.
(3) D-Mannose 1-phosphate <=> GDP-mannose. GTP + D-Mannose 1-phosphate <=> Diphosphate + GDP-mannose (R00885, EC 2.7.7.13). Catalysed by mannose-1-phosphate guanylyltransferase: Pcal_0043, Pcal_1971.

UDP-Gal biosynthesis, Gal => UDP-Gal (module M00554, complete in this genome)
(1) alpha-D-Galactose <=> alpha-D-Galactose 1-phosphate. ATP + alpha-D-Galactose <=> ADP + alpha-D-Galactose 1-phosphate (R01092, EC 2.7.1.6). Catalysed by galactokinase: Pcal_0776.
(2) alpha-D-Galactose 1-phosphate <=> UDP-alpha-D-galactose. UDP-glucose + alpha-D-Galactose 1-phosphate <=> D-Glucose 1-phosphate + UDP-alpha-D-galactose (R00955, EC 2.7.7.12). Catalysed by UDPglucose--hexose-1-phosphate uridylyltransferase: Pcal_0777.

beta-Oxidation (module M00087, partly present)
(1) Palmitoyl-CoA <=> trans-Hexadec-2-enoyl-CoA. Palmitoyl-CoA + FAD <=> trans-Hexadec-2-enoyl-CoA + FADH2 (R01279, EC 1.3.8.7). Catalysed by acyl-CoA dehydrogenase: Pcal_0199.
(2) trans-Hexadec-2-enoyl-CoA <=> (S)-3-Hydroxyhexadecanoyl-CoA. Reaction R04738. No gene is listed for this step.
(3) (S)-3-Hydroxyhexadecanoyl-CoA <=> 3-Oxopalmitoyl-CoA. Reaction R04737. No gene is listed for this step.
(4) 3-Oxopalmitoyl-CoA <=> Tetradecanoyl-CoA + Acetyl-CoA. Tetradecanoyl-CoA + Acetyl-CoA <=> CoA + 3-Oxopalmitoyl-CoA (R03991, EC 2.3.1.16). Catalysed by acetyl-CoA acyltransferase: Pcal_0649.
(5) Tetradecanoyl-CoA <=> trans-Tetradec-2-enoyl-CoA. Tetradecanoyl-CoA + FAD <=> trans-Tetradec-2-enoyl-CoA + FADH2 (R03990, EC 1.3.8.7). Catalysed by acyl-CoA dehydrogenase: Pcal_0199.
(6) trans-Tetradec-2-enoyl-CoA <=> (S)-3-Hydroxytetradecanoyl-CoA. Reaction R04740. No gene is listed for this step.
(7) (S)-3-Hydroxytetradecanoyl-CoA <=> 3-Oxotetradecanoyl-CoA. Reaction R04739. No gene is listed for this step.
(8) 3-Oxotetradecanoyl-CoA <=> Lauroyl-CoA + Acetyl-CoA. Lauroyl-CoA + Acetyl-CoA <=> CoA + 3-Oxotetradecanoyl-CoA (R03858, EC 2.3.1.16). Catalysed by acetyl-CoA acyltransferase: Pcal_0649.
(9) Lauroyl-CoA <=> 2-trans-Dodecenoyl-CoA. Lauroyl-CoA + FAD <=> 2-trans-Dodecenoyl-CoA + FADH2 (R03857, EC 1.3.8.7). Catalysed by acyl-CoA dehydrogenase: Pcal_0199.
(10) 2-trans-Dodecenoyl-CoA <=> (S)-3-Hydroxydodecanoyl-CoA. Reaction R04170. No gene is listed for this step.
(11) (S)-3-Hydroxydodecanoyl-CoA <=> 3-Oxododecanoyl-CoA. Reaction R04741. No gene is listed for this step.
